# Teichoic acid biosynthesis - Lactococcus lactis subsp. lactis Il1403
KEGG pathway lla00552
Organism: Lactococcus lactis subsp. lactis Il1403 (Prokaryotes > Bacteria > Bacilli > Lactococcus)
Derived from the reference map by orthology, which does not show that the pathway is active here.
Class: Metabolism > Glycan biosynthesis and metabolism

[Reactions]
CDP-choline + (FucNAc4N)1 (GalNAc)2 (Glc)1 (Rib-ol)1 (P)1 (PP-Und)1 => (Cho)1 (FucNAc4N)1 (GalNAc)2 (Glc)1 (Rib-ol)1 (P)2 (PP-Und)1. CDP-choline + G13199 <=> CMP + G13200 (R12821, EC 2.7.8.-). Catalysed by lipopolysaccharide cholinephosphotransferase: ycbG (L15884).
di-trans,poly-cis-Undecaprenyl diphosphate => di-trans,poly-cis-Undecaprenyl phosphate. di-trans,poly-cis-Undecaprenyl diphosphate + H2O <=> di-trans,poly-cis-Undecaprenyl phosphate + Orthophosphate (R05627, EC 3.6.1.27). Catalysed by undecaprenyl-diphosphatase: bacA (L58643).
D-Alanine + (DAG)1 (Glc)2 (GlcNAc)1 (Gro)2 (*)1 (P)2 => (Ala)1 (DAG)1 (Glc)2 (GlcNAc)1 (Gro)2 (*)1 (P)2. ATP + D-Alanine + G13185 <=> AMP + Diphosphate + G13186 (R12812, EC 6.1.1.13). Catalysed by D-alanine--poly(phosphoribitol) ligase subunit 1: dltA (L91510); membrane protein involved in D-alanine export: dltB (L90287); D-alanine transfer protein: dltD (L88729); D-alanine--poly(phosphoribitol) ligase subunit 2: dltC (L90005).
D-Alanine + (DAG)1 (Gal)2 (Glc)1 (Gro)2 (*)1 (P)2 => (Ala)1 (DAG)1 (Gal)2 (Glc)1 (Gro)2 (*)1 (P)2. ATP + D-Alanine + G13192 <=> AMP + Diphosphate + G13193 (R12904, EC 6.1.1.13). Catalysed by D-alanine--poly(phosphoribitol) ligase subunit 1: dltA; membrane protein involved in D-alanine export: dltB; D-alanine transfer protein: dltD; D-alanine--poly(phosphoribitol) ligase subunit 2: dltC.
UDP-N-acetyl-D-glucosamine + di-trans,poly-cis-Undecaprenyl phosphate => N-Acetyl-alpha-D-glucosaminyl-diphospho-ditrans,octacis-undecaprenol. UDP-N-acetyl-D-glucosamine + di-trans,poly-cis-Undecaprenyl phosphate <=> N-Acetyl-alpha-D-glucosaminyl-diphospho-ditrans,octacis-undecaprenol + UMP (R12859, EC 2.7.8.33). Catalysed by UDP-GlcNAc:undecaprenyl-phosphate/decaprenyl-phosphate GlcNAc-1-phosphate transferase: ysfC (L35751).
CDP-glycerol + 4-O-[(2R)-1-Glycerophospho]-N-acetyl-beta-D-mannosaminyl-(1->4)-N-acetyl-alpha-D-glucosaminyl-diphospho-ditrans,octacis-undecaprenol => PolyGroP-WTA. n CDP-glycerol + 4-O-[(2R)-1-Glycerophospho]-N-acetyl-beta-D-mannosaminyl-(1->4)-N-acetyl-alpha-D-glucosaminyl-diphospho-ditrans,octacis-undecaprenol <=> n CMP + PolyGroP-WTA (R12861, EC 2.7.8.12). Catalysed by CDP-glycerol glycerophosphotransferase: tagX (L146188), tagF (L151480).
PolyGroP-WTA + UDP-D-glucose => alpha-Glycosylated WTA. n UDP-D-glucose + PolyGroP-WTA <=> n UDP + alpha-Glycosylated WTA (R12862, EC 2.4.1.52). Catalysed by poly(glycerol-phosphate) alpha-glucosyltransferase: yohH (L76469), yohJ (L78550).
D-Alanine + alpha-Glycosylated WTA => (Ala)1 (Glc)1 (GlcNAc)1 (Gro)2 (ManNAc)1 (*)1 (P)2 (PP-Und)1. ATP + D-Alanine + alpha-Glycosylated WTA <=> AMP + Diphosphate + G13180 (R12863, EC 6.1.1.13). Catalysed by D-alanine--poly(phosphoribitol) ligase subunit 1: dltA; membrane protein involved in D-alanine export: dltB; D-alanine transfer protein: dltD; D-alanine--poly(phosphoribitol) ligase subunit 2: dltC.
D-Alanine + beta-Glycosylated WTA => (Ala)1 (Glc)1 (GlcNAc)1 (Gro)1 (ManNAc)1 (Rib-ol)2 (*)1 (P)3 (PP-Und)1. ATP + D-Alanine + beta-Glycosylated WTA <=> AMP + Diphosphate + G13171 (R12867, EC 6.1.1.13). Catalysed by D-alanine--poly(phosphoribitol) ligase subunit 1: dltA; membrane protein involved in D-alanine export: dltB; D-alanine transfer protein: dltD; D-alanine--poly(phosphoribitol) ligase subunit 2: dltC.
D-Alanine + alpha-O-GlcNAcylated WTA => (Ala)1 (GlcNAc)2 (Gro)2 (ManNAc)1 (Rib-ol)1 (*)1 (P)3 (PP-Und)1. ATP + D-Alanine + alpha-O-GlcNAcylated WTA <=> AMP + Diphosphate + G13175 (R12871, EC 6.1.1.13). Catalysed by D-alanine--poly(phosphoribitol) ligase subunit 1: dltA; membrane protein involved in D-alanine export: dltB; D-alanine transfer protein: dltD; D-alanine--poly(phosphoribitol) ligase subunit 2: dltC.
D-Alanine + beta-O-GlcNAcylated WTA => (Ala)1 (GlcNAc)2 (Gro)2 (ManNAc)1 (Rib-ol)1 (*)1 (P)3 (PP-Und)1. ATP + D-Alanine + beta-O-GlcNAcylated WTA <=> AMP + Diphosphate + G13177 (R12873, EC 6.1.1.13). Catalysed by D-alanine--poly(phosphoribitol) ligase subunit 1: dltA; membrane protein involved in D-alanine export: dltB; D-alanine transfer protein: dltD; D-alanine--poly(phosphoribitol) ligase subunit 2: dltC.
D-Alanine + (GlcNAc)2 (Gro)2 (ManNAc)1 (Rib-ol)1 (*)1 (P)3 (PP-Und)1 => (Ala)1 (GlcNAc)2 (Gro)2 (ManNAc)1 (Rib-ol)1 (*)1 (P)3 (PP-Und)1. ATP + D-Alanine + G13178 <=> AMP + Diphosphate + G13179 (R12875, EC 6.1.1.13). Catalysed by D-alanine--poly(phosphoribitol) ligase subunit 1: dltA; membrane protein involved in D-alanine export: dltB; D-alanine transfer protein: dltD; D-alanine--poly(phosphoribitol) ligase subunit 2: dltC.
Phosphatidylglycerol + Glc2-DAG => GroP-Glc2DAG. Phosphatidylglycerol + Glc2-DAG <=> 1,2-Diacyl-sn-glycerol + GroP-Glc2DAG (R12900, EC 2.7.8.20). Catalysed by lipoteichoic acid synthase: yibC (L13927).
Phosphatidylglycerol + GroP-Glc2DAG => Polyglycerolphosphate lipoteichoic acid. n Phosphatidylglycerol + GroP-Glc2DAG <=> n 1,2-Diacyl-sn-glycerol + Polyglycerolphosphate lipoteichoic acid (R12901). Catalysed by lipoteichoic acid synthase: yibC.
UDP-D-glucose + 1,2-Diacyl-sn-glycerol => alpha-Glc-DAG. UDP-D-glucose + 1,2-Diacyl-sn-glycerol <=> UDP + alpha-Glc-DAG (R12902, EC 2.4.1.337). Catalysed by 1,2-diacylglycerol 3-alpha-glucosyltransferase: ywaG (L190226).
Phosphatidylglycerol + GroP-Gal-Glc-DAG => Polyglycerolphosphate lipoteichoic acid. n Phosphatidylglycerol + GroP-Gal-Glc-DAG <=> n 1,2-Diacyl-sn-glycerol + Polyglycerolphosphate lipoteichoic acid (R12813). Catalysed by lipoteichoic acid synthase: yibC.

[Other genes on the map]
yrfE (L142310): transcription regulator [K01005; EC 2.7.8.-]
yeeG (L45616): transcriptional regulator [K01005; EC 2.7.8.-]
